v4.1.2 (Halion1/dFBA-Y.lipo): Riboflavin metabolism
Organism: Yarrowia lipolytica
12 reactions and 9 genes.

- D-ribulose 5-phosphate → 2-hydroxy-3-oxobutyl phosphate + formate + H+ in the cytoplasm. 3,4-dihydroxy-2-butanone-4-phosphate synthase (EC 4.1.99.12), encoded by YALI0B08965g. PMID 12595523. Reaction included due to orthology and bidirectional BLAST with S. cerevisiae gene, added by getModelFromHomology
- 2-hydroxy-3-oxobutyl phosphate + 5-amino-6-(D-ribitylamino)uracil → 6,7-dimethyl-8-(1-D-ribityl)lumazine + 2 H2O + phosphate in the cytoplasm. riboflavin synthase (EC 2.5.1.78), encoded by YALI0A12045g. Reaction included due to orthology with S. cerevisiae gene, added by getModelFromHomology
- 2 6,7-dimethyl-8-(1-D-ribityl)lumazine → 5-amino-6-(D-ribitylamino)uracil + riboflavin in the cytoplasm. riboflavin synthase (EC 2.5.1.9), encoded by YALI0C01111g. Reaction included due to orthology and bidirectional BLAST with S. cerevisiae gene, added by getModelFromHomology
- ATP + riboflavin → ADP + FMN + H+ in the cytoplasm. riboflavin kinase (EC 2.7.1.26), encoded by YALI0B01826g. Reaction included due to orthology with S. cerevisiae gene, added by getModelFromHomology
- ATP + FMN + H+ → diphosphate + FAD in the cytoplasm. FMN adenylyltransferase (EC 2.7.7.2), encoded by YALI0D25564g. Reaction included due to orthology with S. cerevisiae gene, added by getModelFromHomology
- H2O + FMN → phosphate + riboflavin in the extracellular. acid phosphatase (secreted) (EC 3.1.3.2), encoded by YALI0C06930g. PMID 13405892. Reaction curated in iYali4.0
- GTP + 3 H2O → 2,5-diamino-4-hydroxy-6-(5-phosphoribosylamino)pyrimidine + diphosphate + formate + 2 H+ in the cytoplasm. GTP cyclohydrolase II (EC 3.5.4.25), encoded by YALI0E02288g. Reaction included due to orthology and bidirectional BLAST with S. cerevisiae gene, added by getModelFromHomology
- 2,5-diamino-4-hydroxy-6-(5-phosphoribosylamino)pyrimidine + H+ + NADPH → 2,5-diamino-6-(5-phosphono)ribitylamino-4(3H)-pyrimidinone + NADP(+) in the cytoplasm. 2,5-diamino-6-ribosylamino-4(3H)-pyrimidinone 5'-phosphate reductase (NADPH) (EC 1.1.1.302), encoded by YALI0D06501g. PMID 9068650. Reaction included due to orthology and bidirectional BLAST with S. cerevisiae gene, added by getModelFromHomology
- 2,5-diamino-6-(5-phosphono)ribitylamino-4(3H)-pyrimidinone + H+ + H2O → 5-amino-6-(5-phosphoribitylamino)uracil + ammonium in the cytoplasm. 2,5-diamino-6-ribitylamino-4(3H)-pyrimidinone 5'-phosphate deaminase (EC 3.5.4.26, 5.4.99.28), encoded by YALI0F12199g. PMID 9068650. Reaction included due to orthology and bidirectional BLAST with S. cerevisiae gene, added by getModelFromHomology
- ATP + riboflavin → ADP + FMN + H+ in the mitochondrion. riboflavin kinase (EC 2.7.1.26), encoded by YALI0B01826g. Reaction included due to orthology with S. cerevisiae gene, added by getModelFromHomology
- 2 H2O + TDP → H+ + 2 phosphate + thiamine in the extracellular. thiamin diphosphatase (EC 3.1.3.2), encoded by YALI0C06930g. Reaction curated in iYali4.0
- H2O + TMP → phosphate + thiamine in the extracellular. thiamin phosphatase (EC 3.1.3.2), encoded by YALI0C06930g. Reaction curated in iYali4.0